# Cardiolipin Biosynthesis CL(22:5(7Z,10Z,13Z,16Z,19Z)/18:4(6Z,9Z,12Z,15Z)/18:0/20:2(11Z,14Z)) (SMP0327395)

Organism: Mus musculus
Category: Metabolite Pathway / Metabolic

## Reactions among these elements
1. Dihydroxyacetone phosphate + NADH => Glycerol 3-phosphate + NAD; catalysed by Glycerol-3-phosphate dehydrogenase [NAD(+)], cytoplasmic (Gpd1)
2. Clupanodonoyl-CoA + Glycerol 3-phosphate => Coenzyme A + LysoPA(22:5(7Z,10Z,13Z,16Z,19Z)/0:0); catalysed by Glycerol-3-phosphate acyltransferase (Gpam)

## Proteins
Glycerol-3-phosphate dehydrogenase [NAD(+)], cytoplasmic (Gpd1, P13707); Glycerol-3-phosphate dehydrogenase [NAD(+)], cytoplasmic (Gpd1, Q5DTS5); 1-Acyl-sn-glycerol-3-phosphate acyltransferase epsilon (Agpat5, Q9D1E8); 1-acyl-sn-glycerol-3-phosphate acyltransferase epsilon (Agpat5, Q8CGN6); Phosphatidate cytidylyltransferase 2 (Cds2, Q99L43); Phosphatidate cytidylyltransferase 2 (Cds2, Q6NSU1); CDP-diacylglycerol--glycerol-3-phosphate 3-phosphatidyltransferase, mitochondrial (Pgs1, Q8BHF7); CDP-diacylglycerol--glycerol-3-phosphate 3-phosphatidyltransferase, mitochondrial (Pgs1, Q8R4R7); Phosphatidylglycerophosphatase and protein-tyrosine phosphatase 1 (Ptpmt1, Q66GT5); Phosphatidylglycerophosphatase and protein-tyrosine phosphatase 1 (Ptpmt1, Q9D622); Glycerol-3-phosphate acyltransferase; Cardiolipin synthase

## Genes in the diagram
Gpam, Crls1

## Metabolites
Clupanodonoyl-CoA; Coenzyme A; Cytidine monophosphate; Cytidine triphosphate; Dihydroxyacetone phosphate; Glycerol 3-phosphate; Hydrogen Ion; LysoPA(22:5(7Z,10Z,13Z,16Z,19Z)/0:0); NAD; NADH; PA(22:5(7Z,10Z,13Z,16Z,19Z)/18:4(6Z,9Z,12Z,15Z)); PG(16:0/16:0); Phosphate; Pyrophosphate; Stearidonoyl-CoA; Water

## Summary
Cardiolipin (CL) is an important component of the inner mitochondrial membrane where it constitutes about 20% of the total lipid composition. It is essential for the optimal function of numerous enzymes that are involved in mitochondrial energy metabolism (Wikipedia). Cardiolipin biosynthesis occurs mainly in the mitochondria, but there also exists an alternative synthesis route for CDP-diacylglycerol that takes place in the endoplasmic reticulum. This second route may supplement this pathway. All membrane-localized enzymes are coloured dark green in the image. First, dihydroxyacetone phosphate (or glycerone phosphate) from glycolysis is used by the cytosolic enzyme glycerol-3-phosphate dehydrogenase [NAD(+)] to synthesize sn-glycerol 3-phosphate. Second, the mitochondrial outer membrane enzyme glycerol-3-phosphate acyltransferase esterifies an acyl-group to the sn-1 position of sn-glycerol 3-phosphate to form 1-acyl-sn-glycerol 3-phosphate (lysophosphatidic acid or LPA). Third, the enzyme 1-acyl-sn-glycerol-3-phosphate acyltransferase converts LPA into phosphatidic acid (PA or 1,2-diacyl-sn-glycerol 3-phosphate) by esterifying an acyl-group to the sn-2 position of the glycerol backbone. PA is then transferred to the inner mitochondrial membrane to continue cardiolipin synthesis. Fourth, magnesium-dependent phosphatidate cytidylyltransferase catalyzes the conversion of PA into CDP-diacylglycerol. Fifth, CDP-diacylglycerol--glycerol-3-phosphate 3-phosphatidyltransferase synthesizes phosphatidylglycerophosphate (PGP). Sixth, phosphatidylglycerophosphatase and protein-tyrosine phosphatase dephosphorylates PGP to form phosphatidylglycerol (PG). Last, cardiolipin synthase catalyzes the synthesis of cardiolipin by transferring a phosphatidyl group from a second CDP-diacylglycerol to PG. It requires a divalent metal cation cofactor.

## References
PMID 3027100, PMID 3755721, PMID 3015943, PMID 1721057, PMID 16682971, PMID 16141072